1261063.4 (emmamglass/bacterialvaginosis_interactions): Pentose phosphate pathway
Organism: Gardnerella pickettii JCP8017B
13 reactions and 18 genes.
The model file names no subsystems; reactions are grouped by the subsystem or pathway that their identifiers have in BiGG, VMH, KEGG or MetaCyc, so a group may be only a fragment of its pathway.
Identifiers like hbo:Hbor_09670 are KEGG genes, often of other species, which seem to stand in for this genome's matching genes.

- ATP + D-Ribose <-> ADP + H+ + ribose-5-phosphate in the cytosol. Ribokinase (EC 2.7.1.15), encoded by hbo:Hbor_09670 or gvh:HMPREF9231_0377 or acac:EYQ97_09265.
- ATP + ribose-5-phosphate <-> AMP + H+ + PRPP in the cytosol. 5-phosphoribose pyrophosphorylase (EC 2.7.6.1), encoded by gvh:HMPREF9231_0378 or gvh:HMPREF9231_0708.
- ribose-5-phosphate <-> D-Ribulose5-phosphate in the cytosol. 5-phosphoribose isomerase (EC 5.3.1.6), encoded by gvh:HMPREF9231_1170.
- 6-Phospho-D-gluconate + NADP <-> D-Ribulose5-phosphate + NADPH + CO2 in the cytosol. Phosphogluconate Dehydrogenase (Decarboxylating) (EC 1.1.1.351, 1.1.1.44), encoded by gvg:HMPREF0421_20299 or snu:SPNA45_01674 or gvg:HMPREF0421_21329.
- D-Ribulose5-phosphate <-> D-Xylulose5-phosphate in the cytosol. Erythrose-4-Phosphate Epimerase (EC 5.1.3.1), encoded by gvh:HMPREF9231_0758.
- D-Xylulose5-phosphate + Phosphate -> H2O + Glyceraldehyde3-phosphate + Acetylphosphate in the cytosol. D-Xylulose 5-Phosphate D-Glyceraldehyde-3-Phosphate-Lyase (Adding Phosphate; Acetyl-Phosphate-Forming) (EC 4.1.2.22, 4.1.2.9), encoded by gvg:HMPREF0421_20576.
- D-Xylulose5-phosphate + alpha-D-Ribose 5-phosphate <-> Sedoheptulose7-phosphate + Glyceraldehyde3-phosphate in the cytosol. Transketolase (EC 2.2.1.1), encoded by gva:HMPREF0424_0902 or apv:Apar_0129.
- D-Xylulose5-phosphate + D-Erythrose4-phosphate <-> Glyceraldehyde3-phosphate + 6-O-phosphonato-beta-D-fructofuranose in the cytosol. D-Fructose 6-phosphate:D-glyceraldehyde-3-phosphate glycolaldehyde transferase (EC 2.2.1.1), encoded by gva:HMPREF0424_0902 or apv:Apar_0129.
- Glyceraldehyde3-phosphate + Sedoheptulose7-phosphate <-> D-fructose-6-phosphate + D-Erythrose4-phosphate in the cytosol. Transaldolase (EC 2.2.1.2), encoded by gvg:HMPREF0421_20790.
- deoxyribose-5-phosphate + ADP + H+ <-> Thyminose + ATP in the cytosol. Deoxyribokinase (EC 2.7.1.15), encoded by hbo:Hbor_09670 or gvh:HMPREF9231_0377 or acac:EYQ97_09265.
- GLCN + ATP <-> ADP + H+ + 6-Phospho-D-gluconate in the cytosol. Gluconokinase (EC 2.7.1.12), encoded by gvg:HMPREF0421_20297.
- 6-phospho-D-glucono-1-5-lactone + H2O <-> H+ + 6-Phospho-D-gluconate in the cytosol. 6-Phosphogluconolactonase (EC 3.1.1.31), encoded by gvg:HMPREF0421_21328.
- Ribose 1-phosphate <-> alpha-D-Ribose 5-phosphate in the cytosol. Phosphoglucomutase (EC 5.4.2.2, 5.4.2.7), encoded by gva:HMPREF0424_0298 or stur:STURON_00823.

Genes: hbo:Hbor_09670, gvh:HMPREF9231_0377, acac:EYQ97_09265, gvg:HMPREF0421_20576, gvg:HMPREF0421_20299, snu:SPNA45_01674, gvg:HMPREF0421_21329, gvh:HMPREF9231_0378, gvh:HMPREF9231_0708, gvg:HMPREF0421_20297, gvh:HMPREF9231_1170, gva:HMPREF0424_0298, stur:STURON_00823, gvh:HMPREF9231_0758, gva:HMPREF0424_0902, apv:Apar_0129, gvg:HMPREF0421_21328, gvg:HMPREF0421_20790